Lysine metabolism in Streptococcus agalactiae MRI Z1 215
Subsystem of AGORA2 Streptococcus agalactiae MRI Z1 215, a genome-scale metabolic model of Streptococcus agalactiae MRI Z1 215, version 2.01. It holds 5 reactions and 4 genes.

1. Lysine biosynthesis AAA pathway 2/AcetylCoA to Lysine
   N2-Acetyl-L-aminoadipyl-delta-phosphate + NADPH -> N2-Acetyl-L-aminoadipate semialdehyde + NADP+ + phosphate  (cytosol)
   Genes: WP_000542448.1 or SAG0163_RS113760
   MetaNetX MNXR22677

2. N2-(D-1-carboxylethyl)-L-lysine:NADP+ oxidoreductase (L-lysine-forming)
   H2O + Lysopine + NADP+ <-> H+ + L-lysine + NADPH + Pyruvate  (cytosol)
   Genes: WP_017649273.1 or SAG0163_RS119150

3. dihydrodipicolinate synthase, EC 4.3.3.7
   L-Aspartate 4-semialdehyde + Pyruvate -> 2,3-Dihydrodipicolinate + 2 H2O + H+  (cytosol)
   MetaNetX MNXR1557

4. dihydrodipicolinate reductase (NADPH), EC 1.3.1.26
   2,3-Dihydrodipicolinate + H+ + NADPH -> NADP+ + 2,3,4,5-Tetrahydrodipicolinate  (cytosol)
   MetaNetX MNXR1556

5. 2,3,4,5-Tetrahydrodipicolinate conversion to L-2-Amino-6-oxopimelate (spontaneous)
   H2O + H+ + 2,3,4,5-Tetrahydrodipicolinate -> L-2-Amino-6-oxopimelate  (cytosol)